One subsystem of iGC535_FructoseHigh (cristalzucsd/Nitrosomonaseuropaea), a genome-scale metabolic model of an organism or community that the file does not name: 27 reactions and 14 genes.
The model file names no subsystems; reactions are grouped by the subsystem or pathway that their identifiers have in BiGG, VMH, KEGG or MetaCyc, so a group may be only a fragment of its pathway.

1. Murein D,D-endopeptidase (murein3px4p) (periplasm)
   H2O + Two disacharide linked murein units, tripeptide crosslinked tetrapeptide (A2pm->D-ala) (middle of chain) -> Two linked disacharide tetrapeptide and tripeptide murein units (uncrosslinked, middle of chain)  (periplasm)
   Genes: ALW85_RS07765 or ALW85_RS07485 or ALW85_RS12325

2. Murein lytic transglycosylase (murein4p3p) (periplasm)
   Two linked disacharide tetrapeptide and tripeptide murein units (uncrosslinked, middle of chain) -> N-Acetyl-D-glucosamine(anhydrous)N-Acetylmuramyl-tripeptide + N-Acetyl-D-glucosamine(anhydrous)N-Acetylmuramyl-tetrapeptide  (periplasm)
   Genes: ALW85_RS05385 or ALW85_RS07895 or ALW85_RS11630

3. N-Acetyl-D-glucosamine(anhydrous)N-Acetylmuramyl-tripeptide amidase (periplasm)
   N-Acetyl-D-glucosamine(anhydrous)N-Acetylmuramyl-tripeptide + H2O -> L-alanine-D-glutamate-meso-2,6-diaminoheptanedioate + N-Acetyl-D-glucosamine(anhydrous)N-Acetylmuramic acid  (periplasm)
   Genes: ALW85_RS03435

4. Tripeptide (LalaDgluMdap) transport via ABC system (periplasm)
   L-alanine-D-glutamate-meso-2,6-diaminoheptanedioate [periplasm] + ATP [cytosol] + H2O [cytosol] -> L-alanine-D-glutamate-meso-2,6-diaminoheptanedioate [cytosol] + ADP [cytosol] + H+ [cytosol] + Phosphate [cytosol]
   Genes: ALW85_RS12935

5. UDP-N-acetylmuramate:L-alanyl-gamma-D-glutamyl-meso-diaminopimelate ligase
   L-alanine-D-glutamate-meso-2,6-diaminoheptanedioate + ATP + UDP-N-acetylmuramate -> ADP + H+ + Phosphate + UDP-N-acetylmuramoyl-L-alanyl-D-gamma-glutamyl-meso-2,6-diaminopimelate  (cytosol)
   Genes: ALW85_RS11585

6. GlcNAc-anhMurNAc transport in via proton symport (periplasm)
   N-Acetyl-D-glucosamine(anhydrous)N-Acetylmuramic acid [periplasm] + H+ [periplasm] -> N-Acetyl-D-glucosamine(anhydrous)N-Acetylmuramic acid [cytosol] + H+ [cytosol]
   Genes: ALW85_RS11445

7. N-Acetyl-D-glucosamine(anhydrous)N-Acetylmuramyl beta -1,4-N-acetylglucosaminidase
   N-Acetyl-D-glucosamine(anhydrous)N-Acetylmuramic acid + H2O -> N-Acetyl-D-glucosamine + 1,6-anhydrous-N-Acetylmuramate  (cytosol)
   Genes: ALW85_RS12100

8. 1,6-anhydrous-N-Acetylmuramate kinase
   1,6-anhydrous-N-Acetylmuramate + ATP + H2O -> N-acetylmuramate 6-phosphate + ADP + H+  (cytosol)
   Genes: ALW85_RS07480

9. GlcNAc-anhMurNAc tripeptide transport in via proton symport (periplasm)
   N-Acetyl-D-glucosamine(anhydrous)N-Acetylmuramyl-tripeptide [periplasm] + H+ [periplasm] -> N-Acetyl-D-glucosamine(anhydrous)N-Acetylmuramyl-tripeptide [cytosol] + H+ [cytosol]
   Genes: ALW85_RS11445

10. N-Acetyl-D-glucosamine(anhydrous)N-Acetylmuramyl-tripeptide amidase
   N-Acetyl-D-glucosamine(anhydrous)N-Acetylmuramyl-tripeptide + H2O -> L-alanine-D-glutamate-meso-2,6-diaminoheptanedioate + N-Acetyl-D-glucosamine(anhydrous)N-Acetylmuramic acid  (cytosol)
   Genes: ALW85_RS11390

11. N-Acetyl-D-glucosamine(anhydrous)N-Acetylmuramyl-tripeptide beta -1,4-N-acetylglucosaminidase
   N-Acetyl-D-glucosamine(anhydrous)N-Acetylmuramyl-tripeptide + H2O -> N-Acetyl-D-glucosamine + 1,6-anhydrous-N-Acetylmuramyl-tripeptide  (cytosol)
   Genes: ALW85_RS12100

12. Anhydrous-N-Acetylmuramyl-tripeptide amidase
   1,6-anhydrous-N-Acetylmuramyl-tripeptide + H2O -> L-alanine-D-glutamate-meso-2,6-diaminoheptanedioate + 1,6-anhydrous-N-Acetylmuramate  (cytosol)
   Genes: ALW85_RS11390

13. N-Acetyl-D-glucosamine(anhydrous)N-Acetylmuramyl-tetrapeptide amidase (periplasm)
   N-Acetyl-D-glucosamine(anhydrous)N-Acetylmuramyl-tetrapeptide + H2O -> L-alanine-D-glutamate-meso-2,6-diaminoheptanedioate-D-alanine + N-Acetyl-D-glucosamine(anhydrous)N-Acetylmuramic acid  (periplasm)
   Genes: ALW85_RS03435

14. Tetrapeptide L,D-carboxypeptidase (periplasm)
   L-alanine-D-glutamate-meso-2,6-diaminoheptanedioate-D-alanine + H2O -> L-alanine-D-glutamate-meso-2,6-diaminoheptanedioate + D-Alanine  (periplasm)
   Genes: ALW85_RS12290 or ALW85_RS12325

15. Tetrapeptide (LalaDgluMdapDala) transport via ABC system (periplasm)
   L-alanine-D-glutamate-meso-2,6-diaminoheptanedioate-D-alanine [periplasm] + ATP [cytosol] + H2O [cytosol] -> L-alanine-D-glutamate-meso-2,6-diaminoheptanedioate-D-alanine [cytosol] + ADP [cytosol] + H+ [cytosol] + Phosphate [cytosol]
   Genes: ALW85_RS12935

16. UDP-N-acetylmuramate:L-alanyl-gamma-D-glutamyl-meso-diaminopimelate-D-alanine ligase
   L-alanine-D-glutamate-meso-2,6-diaminoheptanedioate-D-alanine + ATP + UDP-N-acetylmuramate -> ADP + H+ + Phosphate + UDP-N-acetylmuramoyl-L-alanyl-D-gamma-glutamyl-meso-2,6-diaminopimelate-D-alanine  (cytosol)
   Genes: ALW85_RS11585

17. N-Acetyl-D-glucosamine(anhydrous)N-Acetylmuramyl-tetrapeptide L,D-carboxypeptidase (periplasmic)
   N-Acetyl-D-glucosamine(anhydrous)N-Acetylmuramyl-tetrapeptide + H2O -> D-Alanine + N-Acetyl-D-glucosamine(anhydrous)N-Acetylmuramyl-tripeptide  (periplasm)
   Genes: ALW85_RS12290 or ALW85_RS12325

18. GlcNAc-anhMurNAc tetrapeptide transport in via proton symport (periplasm)
   N-Acetyl-D-glucosamine(anhydrous)N-Acetylmuramyl-tetrapeptide [periplasm] + H+ [periplasm] -> N-Acetyl-D-glucosamine(anhydrous)N-Acetylmuramyl-tetrapeptide [cytosol] + H+ [cytosol]
   Genes: ALW85_RS11445

19. N-Acetyl-D-glucosamine(anhydrous)N-Acetylmuramyl-tetrapeptide amidase
   N-Acetyl-D-glucosamine(anhydrous)N-Acetylmuramyl-tetrapeptide + H2O -> L-alanine-D-glutamate-meso-2,6-diaminoheptanedioate-D-alanine + N-Acetyl-D-glucosamine(anhydrous)N-Acetylmuramic acid  (cytosol)
   Genes: ALW85_RS11390

20. N-Acetyl-D-glucosamine(anhydrous)N-Acetylmuramyl-tetrapeptide beta -1,4-N-acetylglucosaminidase
   N-Acetyl-D-glucosamine(anhydrous)N-Acetylmuramyl-tetrapeptide + H2O -> N-Acetyl-D-glucosamine + 1,6-anhydrous-N-Acetylmuramyl-tetrapeptide  (cytosol)
   Genes: ALW85_RS12100

21. Anhydrous-N-Acetylmuramyl-tetrapeptide amidase
   1,6-anhydrous-N-Acetylmuramyl-tetrapeptide + H2O -> L-alanine-D-glutamate-meso-2,6-diaminoheptanedioate-D-alanine + 1,6-anhydrous-N-Acetylmuramate  (cytosol)
   Genes: ALW85_RS11390

22. Murein D,D-endopeptidase (murein5px4p) (periplasm)
   H2O + Two disacharide linked murein units, pentapeptide crosslinked tetrapeptide (A2pm->D-ala) (middle of chain) -> Two linked disacharide pentapeptide and tetrapeptide murein units (uncrosslinked, middle of chain)  (periplasm)
   Genes: ALW85_RS07765 or ALW85_RS12325 or ALW85_RS07485

23. Murein D,D-endopeptidase (murein4px4px4p) (periplasm)
   H2O + Three disacharide linked murein units (tetrapeptide crosslinked tetrapeptide (A2pm->D-ala) & tetrapeptide corsslinked tetrapeptide (A2pm->D-ala)) (middle of chain) -> Three disacharide linked murein units (tetrapeptide crosslinked tetrapeptide (A2pm->D-ala), one uncrosslinked tetrapaptide) (middle of chain)  (periplasm)
   Genes: ALW85_RS07765 or ALW85_RS12325 or ALW85_RS07485

24. Murein lytic transglycosylase (murein4px4p4p) (periplasm)
   Three disacharide linked murein units (tetrapeptide crosslinked tetrapeptide (A2pm->D-ala), one uncrosslinked tetrapaptide) (middle of chain) -> N-Acetyl-D-glucosamine(anhydrous)N-Acetylmuramyl-tetrapeptide + Two disacharide linked murein units, tetrapeptide corsslinked tetrapeptide (A2pm->D-ala) (middle of chain)  (periplasm)
   Genes: ALW85_RS05385 or ALW85_RS07895 or ALW85_RS11630

25. Murein D,D-endopeptidase (murein4px4p) (periplasm)
   H2O + Two disacharide linked murein units, tetrapeptide corsslinked tetrapeptide (A2pm->D-ala) (middle of chain) -> Two linked disacharide tetrapeptide murein units (uncrosslinked, middle of chain)  (periplasm)
   Genes: ALW85_RS07765 or ALW85_RS07485 or ALW85_RS12325

26. Murein lytic transglycosylase (murein4p4p) (periplasm)
   Two linked disacharide tetrapeptide murein units (uncrosslinked, middle of chain) -> 2 N-Acetyl-D-glucosamine(anhydrous)N-Acetylmuramyl-tetrapeptide  (periplasm)
   Genes: ALW85_RS05385 or ALW85_RS11630 or ALW85_RS07895

27. Murein lytic transglycosylase (murein3p3p) (periplasm)
   Two linked disacharide tripeptide murein units (uncrosslinked, middle of chain) -> 2 N-Acetyl-D-glucosamine(anhydrous)N-Acetylmuramyl-tripeptide  (periplasm)
   Genes: ALW85_RS05385 or ALW85_RS07895 or ALW85_RS11630

Subsystem: Murein Recycling